434924.5 (emmamglass/PATHGENN): Valine, leucine and isoleucine degradation
Organism: Coxiella burnetii CbuK_Q154
19 reactions and 12 genes.
The model file names no subsystems; reactions are grouped by the subsystem or pathway that their identifiers have in BiGG, VMH, KEGG or MetaCyc, so a group may be only a fragment of its pathway.
The model names genes by KEGG entries, such as cbc:CbuK_1649. These are probably homologs, not this organism's own genes.

reaction | equation | compartment | EC | gene rule | PMID
rxn38055_c: Valine Transaminase | L-Valine + 2-Oxoglutarate ⇌ L-Glutamate + 3-Methyl-2-oxobutanoate | cytosol | 2.6.1.42, 2.6.1.6 | cbc:CbuK_1649 | -
rxn38053_c: Isoleucine Transaminase | L-Isoleucine + 2-Oxoglutarate ⇌ 3MOP + L-Glutamate | cytosol | 2.6.1.42 | cbc:CbuK_1649 | -
rxn38054_c: BRANCHED-CHAINAMINOTRANSFERLEU-RXN | L-Leucine + 2-Oxoglutarate ⇌ 4MOP + L-Glutamate | cytosol | 2.6.1.42, 2.6.1.6, 2.6.1.67 | cbc:CbuK_1649 | -
rxn35554_c: 3-methyl-2-oxobutanoate dehydrogenase, 4-Methyl-2-oxopentanoate transforming | TPP + H+ + 4MOP ⇌ 3-Methyl-1-hydroxybutyl-TPP + CO2 | cytosol | 1.2.4.4 | sta:STHERM_c19760 | -
rxn00804_c: L-leucine:NAD+ oxidoreductase(deaminating) | L-Leucine + H2O + NAD ⇌ 4MOP + NADH + NH3 + H+ | cytosol | 1.4.1.9 | cbu:CBU_0641 | -
rxn35553_c: 3-methyl-2-oxobutanoate dehydrogenase, 3-Methyl-2-oxopentanoate transforming | TPP + H+ + 3MOP ⇌ 2-Methyl-1-hydroxybutyl-TPP + CO2 | cytosol | 1.2.4.4 | sta:STHERM_c19760 | -
rxn14109_c: (S)-3-Methyl-2-Oxopentanoate:Ferredoxin Oxidoreductase (Decarboxylating; Coa-2-Methylbutanoylating) | CoA + 3MOP + 2 Oxidizedferredoxin ⇌ CO2 + H+ + 2-Methylbutyryl-CoA + 2 Reducedferredoxin | cytosol | 1.2.7.7 | - | -
rxn35549_c: 3-methyl-2-oxobutanoate dehydrogenase | TPP + H+ + 3-Methyl-2-oxobutanoate ⇌ CO2 + 2-Methyl-1-hydroxypropyl-TPP | cytosol | 1.2.4.4 | sta:STHERM_c19760 | -
rxn35551_c: 3-methyl-2-oxobutanoate dehydrogenase, 2-Methyl-1-hydroxypropyl-ThPP transforming | 2-Methyl-1-hydroxypropyl-TPP + Lipoamide ⇌ TPP + S-(2-Methylpropionyl)-dihydrolipoamide | cytosol | 1.2.4.4 | sta:STHERM_c19760 | -
rxn01045_c: L-Valine:NAD+ oxidoreductase(deaminating) | H2O + NAD + L-Valine ⇌ NADH + NH3 + H+ + 3-Methyl-2-oxobutanoate | cytosol | 1.4.1.-, 1.4.1.23, 1.4.1.9 | cbu:CBU_0641 | -
rxn35545_c: (2S,3S)-3-hydroxy-2-methylbutanoyl-CoA:NAD+ oxidoreductase | 2-methyl-3-hydroxy-butyryl-CoA + NAD ⇌ 2-Methylacetoacetyl-CoA + NADH + H+ | cytosol | 1.1.1.178, 1.1.1.35 | bsj:UP17_03735 or cbc:CbuK_1262 | -
rxn35544_c: 3-Hydroxy-2-methylpropanoate:NAD+ oxidoreductase | (2R)-3-hydroxy-2-methylpropanoate + NAD ⇌ (2S)-2-methyl-3-oxopropanoate + NADH + H+ | cytosol | 1.1.1.31, 1.1.1.35 | cbu:CBU_0926 or cbc:CbuK_1262 | -
rxn35548_c: Methylmalonate-Semialdehyde Dehydrogenase (Acylating) | NAD + CoA + (2S)-2-methyl-3-oxopropanoate ⇌ NADH + CO2 + Propionyl-CoA | cytosol | 1.2.1.27 | cbc:CbuK_0910 | -
rxn02949_c: (S)-3-Hydroxyisobutyryl-CoA hydro-lyase | Methacrylyl-CoA + H2O ⇌ (S)-3-Hydroxyisobutyryl-CoA | cytosol | 4.2.1.17 | cbc:CbuK_1262 or tmc:LMI_2021 | -
rxn37861_c: Unsaturated Acyl-Coa Hydratase | 2-methyl-3-hydroxy-butyryl-CoA ⇌ Tiglyl-CoA + H2O | cytosol | 4.2.1.17 | cbc:CbuK_1262 or tmc:LMI_2021 | -
rxn27956_c: Isovaleryl-Coa Dehydrogenase | Isovaleryl-CoA + FAD ⇌ FADH2 + Dimethylacryloyl-CoA | cytosol | 1.3.8.4, 1.3.99.10, 1.3.99.3 | cbc:CbuK_0866 | -
rxn35541_c: Enoyl-Coa Hydratase, 3-Hydroxyisovaleryl-Coa Forming | Dimethylacryloyl-CoA + H2O ⇌ 3-Hydroxyisovaleryl-CoA | cytosol | 4.2.1.17 | cbc:CbuK_1262 or tmc:LMI_2021 | -
rxn27997_c: Beta-Methylcrotonyl-Coa Carboxylase | ATP + H2CO3 + Dimethylacryloyl-CoA → 3-Methylglutaconyl-CoA + ADP + Phosphate + H+ | cytosol | 6.4.1.4 | cbu:CBU_0977 or cbc:CbuK_0864 | -
rxn32471_c: Methylglutaconyl-Coa Hydratase | HMG-CoA ⇌ H2O + 3-Methylglutaconyl-CoA | cytosol | 4.2.1.18 | cbu:CBU_0976 | -